Path2Models BMID000000140242: Arginine and proline metabolism
Organism: Treponema primitia (strain ATCC BAA-887 / DSM 12427 / ZAS-2)
30 reactions and 42 genes.
The model assigns no subsystems; reactions are grouped by the KEGG pathway of their KEGG reaction, so a group may be only a fragment of its pathway. Arrows are two-way because the pipeline did not curate directions.

1. 2-(Nomega-L-arginino)succinate arginine-lyase (fumarate-forming) (MNXR782_i), EC 4.3.2.1
   L-argininium(1+) + fumarate(2-) <-> (N(omega)-L-arginino)succinate(1-)  (intracellular)
   Genes: TREPR_3357 or MetaCyc_GH5L_760_MONOMER

2. L-Citrulline:L-aspartate ligase (AMP-forming) (MNXR783_i), EC 6.3.4.5
   H(+) + diphosphate(3-) + AMP + (N(omega)-L-arginino)succinate(1-) <-> L-citrulline zwitterion + ATP + L-aspartate(1-)  (intracellular)
   Genes: TREPR_3350 or MetaCyc_GH5L_767_MONOMER

3. Carbamoyl-phosphate:L-ornithine carbamoyltransferase (MNXR3940_i), EC 2.1.3.3
   H(+) + L-citrulline zwitterion + phosphate <-> L-ornithinium(1+) + carbamoyl phosphate(2-)  (intracellular)
   Genes: TREPR_1366 or MetaCyc_GH5L_2554_MONOMER or MetaCyc_GH5L_2648_MONOMER

4. L-ornithine carboxy-lyase (putrescine-forming) (MNXR3986_i), EC 4.1.1.17
   H(+) + L-ornithinium(1+) <-> putrescine + CO(2)  (intracellular)
   Genes: TREPR_3147

5. ATP:carbamate phosphotransferase (MNXR1064_i), EC 2.7.2.2
   2 H(+) + carbamoyl phosphate(2-) + ADP <-> CO(2) + NH4(+) + ATP  (intracellular)

6. L-Glutamate:ammonia ligase (ADP-forming) (MNXR32767_i), EC 6.3.1.2
   H(+) + L-glutamine zwitterion + ADP + phosphate <-> NH4(+) + ATP + L-glutamate  (intracellular)
   Genes: TREPR_3525 or MetaCyc_GH5L_603_MONOMER

7. acetyl-CoA:L-glutamate N-acetyltransferase (MNXR30582_i), EC 2.1.4.1, 2.3.1.1
   H(+) + CoA + N-acetyl-L-glutamate(2-) <-> acetyl-CoA(4-) + L-glutamate  (intracellular)
   Genes: TREPR_3773 or MetaCyc_GH5L_374_MONOMER

8. N2-Acetyl-L-ornithine:2-oxoglutarate aminotransferase (MNXR30610_i), EC 2.6.1.11
   2-oxoglutarate + N(2)-acetyl-L-ornithine zwitterion <-> 2-acetamido-5-oxopentanoate + L-glutamate  (intracellular)
   Genes: TREPR_3334 or MetaCyc_GH5L_783_MONOMER

9. N-acetyl-L-glutamate-5-semialdehyde:NADP+ 5-oxidoreductase (phosphrylating) (MNXR571_i), EC 1.2.1.38
   H(+) + N-acetyl-L-gamma-glutamyl phosphate(3-) + NADPH <-> 2-acetamido-5-oxopentanoate + NADP(+) + phosphate  (intracellular)
   Genes: TREPR_3332 or MetaCyc_GH5L_785_MONOMER

10. L-Proline:NADP+ 5-oxidoreductase (MNXR55820_i), EC 1.5.1.2
   2 H(+) + (S)-1-pyrroline-5-carboxylate + NADPH <-> L-proline + NADP(+)  (intracellular)
   Genes: TREPR_0155 or MetaCyc_GH5L_119_MONOMER

11. trans-4-Hydroxy-L-proline:NADP+ 5-oxidoreductase (MNXR3012_i), EC 1.5.1.12, 1.5.1.2
   H(+) + H(+) + NADPH + 1-pyrroline-3-hydroxy-5-carboxylate <-> NADP(+) + trans-4-hydroxy-L-proline zwitterion  (intracellular)
   Genes: TREPR_0155

12. trans-4-Hydroxy-L-proline:NAD+ 5-oxidoreductase (MNXR3011_i), EC 1.5.1.12, 1.5.1.2
   H(+) + H(+) + NADH(2-) + 1-pyrroline-3-hydroxy-5-carboxylate <-> NAD(+) + trans-4-hydroxy-L-proline zwitterion  (intracellular)
   Genes: TREPR_0155

13. trans-4-Hydroxy-L-proline:(acceptor) oxidoreductase (MNXR59472_i), EC 1.5.-.-, 1.5.1.12, 1.5.99.8
   H(+) + FADH2 + 1-pyrroline-3-hydroxy-5-carboxylate <-> trans-4-hydroxy-L-proline zwitterion + FAD  (intracellular)
   Genes: TREPR_0155

14. L-Proline:NAD+ 5-oxidoreductase (MNXR4062_i), EC 1.5.1.2, 1.5.99.8
   H(+) + H(+) + NADH(2-) + (S)-1-pyrroline-5-carboxylate <-> L-proline + NAD(+)  (intracellular)
   Genes: TREPR_0155

15. L-glutamate:NAD+ oxidoreductase (deaminating) (MNXR32818_i), EC 1.4.1.2, 1.4.1.3, 1.4.1.4
   H2O + NAD(+) + L-glutamate <-> H(+) + NADH(2-) + NH4(+) + 2-oxoglutarate  (intracellular)
   Genes: TREPR_2697 or TREPR_3466 or TREPR_3467

16. L-erythro-4-hydroxyglutamate:2-oxoglutarate aminotransferase (MNXR59766_i), EC 2.6.1.1, 2.6.1.23
   2-oxoglutarate + 4-hydroxy-L-glutamate(1-) <-> L-glutamate + D-4-hydroxy-2-oxoglutarate  (intracellular)
   Genes: TREPR_2697

17. D-4-Hydroxy-2-oxoglutarate glyoxylate-lyase (MNXR56317_i), EC 4.1.1.3, 4.1.2.14, 4.1.3.16
   pyruvate + glyoxylate <-> D-4-hydroxy-2-oxoglutarate  (intracellular)
   Genes: TREPR_1675 or TREPR_1676 or TREPR_1677 or TREPR_0588 or TREPR_2991

18. D-Aspartate:2-oxoglutarate aminotransferase (MNXR59767_i), EC 2.6.1.21
   4-hydroxy-L-glutamate(1-) + oxaloacetate <-> D-4-hydroxy-2-oxoglutarate + D-aspartate(1-)  (intracellular)
   Genes: TREPR_2697

19. ATP:L-glutamate 5-phosphotransferase (MNXR32778_i), EC 2.7.2.11
   ATP + L-glutamate <-> L-gamma-glutamyl phosphate(2-) + ADP  (intracellular)
   Genes: TREPR_0149 or MetaCyc_GH5L_123_MONOMER

20. L-glutamate-5-semialdehyde:NADP+ 5-oxidoreductase (phosphorylating) (MNXR2454_i), EC 1.2.1.41
   H(+) + L-gamma-glutamyl phosphate(2-) + NADPH <-> L-glutamic 5-semialdehyde zwitterion + NADP(+) + phosphate  (intracellular)
   Genes: TREPR_0148 or MetaCyc_GH5L_124_MONOMER

21. R03314 (MNXR2453_i)
   H(+) + H2O + (S)-1-pyrroline-5-carboxylate <-> L-glutamic 5-semialdehyde zwitterion  (intracellular)

22. L-Glutamate:NADP+ oxidoreductase (deaminating) (MNXR33333_i), EC 1.4.1.13, 1.4.1.2, 1.4.1.3, 1.4.1.4
   H2O + NADP(+) + L-glutamate <-> H(+) + NH4(+) + 2-oxoglutarate + NADPH  (intracellular)
   Genes: TREPR_2697 or TREPR_3466 or TREPR_3467 or MetaCyc_GH5L_659_MONOMER

23. L-Glutamine amidohydrolase (MNXR32746_i), EC 1.4.1.13, 1.4.7.1, 3.5.1.2, 3.5.1.38, 4.3.3.6, 6.3.5.4, 6.3.5.5
   H2O + L-glutamine zwitterion <-> NH4(+) + L-glutamate  (intracellular)
   Genes: TREPR_3525 or MetaCyc_GH5L_659_MONOMER or MetaCyc_GH5L_2261_MONOMER or MetaCyc_GH5L_3625_MONOMER

24. 4-(Glutamylamino)butanoate amidohydrolase (MNXR31549_i), EC 3.5.1.94
   4-(L-gamma-glutamylamino)butanoate + H2O <-> 4-aminobutanoate + L-glutamate  (intracellular)
   Genes: MetaCyc_GH5L_2726_MONOMER

25. N2-Acetyl-L-ornithine:L-glutamate N-acetyltransferase (MNXR33559_i), EC 2.3.1.35
   L-ornithinium(1+) + N-acetyl-L-glutamate(2-) <-> N(2)-acetyl-L-ornithine zwitterion + L-glutamate  (intracellular)

26. N2-Acetyl-L-ornithine amidohydrolase (MNXR437_i), EC 3.5.1.14, 3.5.1.16
   H2O + N(2)-acetyl-L-ornithine zwitterion <-> L-ornithinium(1+) + acetate  (intracellular)
   Genes: MetaCyc_GH5L_3414_MONOMER

27. L-proline:(acceptor) oxidoreductase (MNXR56693_i), EC 1.5.99.8
   H(+) + AH2 + (S)-1-pyrroline-5-carboxylate <-> L-proline + an oxidized electron acceptor  (intracellular)
   Genes: TREPR_0155

28. ATP:N-acetyl-L-glutamate 5-phosphotransferase (MNXR382_i), EC 2.7.2.8
   ATP + N-acetyl-L-glutamate(2-) <-> N-acetyl-L-gamma-glutamyl phosphate(3-) + ADP  (intracellular)
   Genes: TREPR_3333 or MetaCyc_GH5L_784_MONOMER

29. Creatinine amidohydrolase (MNXR6028_i), EC 3.5.2.10
   creatinine + H2O <-> creatine zwitterion  (intracellular)
   Genes: TREPR_0708 or TREPR_0719 or MetaCyc_GH5L_3262_MONOMER or MetaCyc_GH5L_3273_MONOMER

30. Creatine amidinohydrolase (MNXR7024_i), EC 3.5.3.3
   H2O + creatine zwitterion <-> urea + sarcosine  (intracellular)
   Genes: MetaCyc_GH5L_2254_MONOMER